AGORA2 Erysipelotrichaceae nov ERR1022332: Glycerophospholipid metabolism (part 2 of 2)
Organism: Erysipelotrichaceae nov ERR1022332
163 reactions and 17 genes.

reaction | equation | compartment | EC | gene rule | PMID
anteisoheptadecanoyl-1-acylglycerol-3-phosphate O-acyltransferase | 1-anteisoheptadecanoyl-sn-glycerol 3-phosphate (14-methyl-hexadecanoyl, anteiso-C17) + fa12coa,Anteiso-C17:0 CoA Anteisoheptadecanoyl-CoA → CoA + 1,2-dianteisoheptadecanoyl-sn-glycerol 3-phosphate (14-methyl-hexadecanoyl, anteiso-C17) | cytosol | 2.3.1.51 | ERR1022332.contigs.RAST.CDS.934 | -
anteisoheptadecanoyl-phosphatidate cytidylyltransferase | CTP + H+ + 1,2-dianteisoheptadecanoyl-sn-glycerol 3-phosphate (14-methyl-hexadecanoyl, anteiso-C17) → CDP-1,2-dianteisoheptadecanoylglycerol (14-methyl-hexadecanoyl, anteiso-C17) + Diphosphate | cytosol | 2.7.7.41 | ERR1022332.contigs.RAST.CDS.2449 | -
anteisoheptadecanoyl-CDPdiacylglycerolsn-glycerol-3-phosphate 3-phosphatidyltransferase | CDP-1,2-dianteisoheptadecanoylglycerol (14-methyl-hexadecanoyl, anteiso-C17) + Glycerol 3-phosphate → CMP + H+ + Phosphatidylglycerophosphate (14-methyl-hexadecanoyl, anteiso-C17) | cytosol | 2.7.8.5 | ERR1022332.contigs.RAST.CDS.1624 or ERR1022332.contigs.RAST.CDS.1811 | -
anteisoheptadecanoyl-Phosphatidylglycerophosphate phosphohydrolase | H2O + Phosphatidylglycerophosphate (14-methyl-hexadecanoyl, anteiso-C17) → Phosphatidylglycerol (14-methyl-hexadecanoyl, anteiso-C17) + phosphate | cytosol | 3.1.3.27 | ERR1022332.contigs.RAST.CDS.1734 | -
anteisoheptadecanoyl-CDPdiacylglycerol-serine O-phosphatidyltransferase | CDP-1,2-dianteisoheptadecanoylglycerol (14-methyl-hexadecanoyl, anteiso-C17) + L-serine → CMP + H+ + Phosphatidylserine (14-methyl-hexadecanoyl, anteiso-C17) | cytosol | 2.7.8.8 | ERR1022332.contigs.RAST.CDS.2271 | -
anteisoheptadecanoyl-phosphatidylserine decarboxylase | H+ + Phosphatidylserine (14-methyl-hexadecanoyl, anteiso-C17) → CO2 + Phosphatidylethanolamine (14-methyl-hexadecanoyl, anteiso-C17) | cytosol | 4.1.1.65 | ERR1022332.contigs.RAST.CDS.2272 | -
isotetradecanoyl-glycerol-3-phosphate O-acyltransferase | Glycerol 3-phosphate + H+ + fa1coa,Iso-C14:0 CoA Isotetradecanoyl-CoA → 1-isotetradecanoyl-sn-glycerol 3-phosphate (12-methyl-tridecanoyl, iso-C14) + CoA | cytosol | 2.3.1.15 | ERR1022332.contigs.RAST.CDS.2217 and ERR1022332.contigs.RAST.CDS.247 | -
isotetradecanoyl-1-acylglycerol-3-phosphate O-acyltransferase | 1-isotetradecanoyl-sn-glycerol 3-phosphate (12-methyl-tridecanoyl, iso-C14) + fa1coa,Iso-C14:0 CoA Isotetradecanoyl-CoA → CoA + H+ + 1,2-diisotetradecanoyl-sn-glycerol 3-phosphate (12-methyl-tridecanoyl, iso-C14) | cytosol | 2.3.1.51 | ERR1022332.contigs.RAST.CDS.934 | -
isotetradecanoyl-phosphatidate cytidylyltransferase | CTP + H+ + 1,2-diisotetradecanoyl-sn-glycerol 3-phosphate (12-methyl-tridecanoyl, iso-C14) → CDP-1,2-diisotetradecanoylglycerol (12-methyl-tridecanoyl, iso-C14) + Diphosphate | cytosol | 2.7.7.41 | ERR1022332.contigs.RAST.CDS.2449 | -
isotetradecanoyl-CDPdiacylglycerolsn-glycerol-3-phosphate 3-phosphatidyltransferase | CDP-1,2-diisotetradecanoylglycerol (12-methyl-tridecanoyl, iso-C14) + Glycerol 3-phosphate → CMP + H+ + Phosphatidylglycerophosphate (12-methyltridecanoyl, iso-C14) | cytosol | 2.7.8.5 | ERR1022332.contigs.RAST.CDS.1811 or ERR1022332.contigs.RAST.CDS.1624 | -
isotetradecanoyl-Phosphatidylglycerophosphate phosphohydrolase | H2O + Phosphatidylglycerophosphate (12-methyltridecanoyl, iso-C14) → Phosphatidylglycerol (12-methyltridecanoyl, iso-C14) + phosphate | cytosol | 3.1.3.27 | ERR1022332.contigs.RAST.CDS.1734 | -
isotetradecanoyl-CDPdiacylglycerol-serine O-phosphatidyltransferase | CDP-1,2-diisotetradecanoylglycerol (12-methyl-tridecanoyl, iso-C14) + L-serine → CMP + H+ + Phosphatidylserine (12-methyl-tridecanoyl, iso-C14) | cytosol | 2.7.8.8 | ERR1022332.contigs.RAST.CDS.2271 | -
isotetradecanoyl-phosphatidylserine decarboxylase | H+ + Phosphatidylserine (12-methyl-tridecanoyl, iso-C14) → CO2 + Phosphatidylethanolamine (12-methyl-tridecanoyl, iso-C14) | cytosol | 4.1.1.65 | ERR1022332.contigs.RAST.CDS.2272 | -
isopentadecanoyl-glycerol-3-phosphate O-acyltransferase | Glycerol 3-phosphate + H+ + fa3coa,Iso-C15:0 CoA Isopentadecanoyl-CoA → 1-isopentadecanoyl-sn-glycerol 3-phosphate (13-methyl-tetradecanoyl, iso-C15) + CoA | cytosol | 2.3.1.15 | ERR1022332.contigs.RAST.CDS.2217 and ERR1022332.contigs.RAST.CDS.247 | -
isopentadecanoyl-1-acylglycerol-3-phosphate O-acyltransferase | 1-isopentadecanoyl-sn-glycerol 3-phosphate (13-methyl-tetradecanoyl, iso-C15) + fa3coa,Iso-C15:0 CoA Isopentadecanoyl-CoA → CoA + H+ + 1,2-diisopentadecanoyl-sn-glycerol 3-phosphate (13-methyl-tetradecanoyl, iso-C15) | cytosol | 2.3.1.51 | ERR1022332.contigs.RAST.CDS.934 | -
isopentadecanoyl-phosphatidate cytidylyltransferase | CTP + H+ + 1,2-diisopentadecanoyl-sn-glycerol 3-phosphate (13-methyl-tetradecanoyl, iso-C15) → CDP-1,2-diisopentadecanoylglycerol (13-methyl-tetradecanoyl, iso-C15) + Diphosphate | cytosol | 2.7.7.41 | ERR1022332.contigs.RAST.CDS.2449 | -
isopentadecanoyl-CDPdiacylglycerolsn-glycerol-3-phosphate 3-phosphatidyltransferase | CDP-1,2-diisopentadecanoylglycerol (13-methyl-tetradecanoyl, iso-C15) + Glycerol 3-phosphate → CMP + H+ + Phosphatidylglycerophosphate (13-methyltetradecanoyl, iso-C15) | cytosol | 2.7.8.5 | ERR1022332.contigs.RAST.CDS.1811 or ERR1022332.contigs.RAST.CDS.1624 | -
isopentadecanoyl-Phosphatidylglycerophosphate phosphohydrolase | H2O + Phosphatidylglycerophosphate (13-methyltetradecanoyl, iso-C15) → Phosphatidylglycerol (13-methyltetradecanoyl, iso-C15) + phosphate | cytosol | 3.1.3.27 | ERR1022332.contigs.RAST.CDS.1734 | -
isopentadecanoyl-CDPdiacylglycerol-serine O-phosphatidyltransferase | CDP-1,2-diisopentadecanoylglycerol (13-methyl-tetradecanoyl, iso-C15) + L-serine → CMP + H+ + Phosphatidylserine (13-methyl-tetradecanoyl, iso-C15) | cytosol | 2.7.8.8 | ERR1022332.contigs.RAST.CDS.2271 | -
isopentadecanoyl-phosphatidylserine decarboxylase | H+ + Phosphatidylserine (13-methyl-tetradecanoyl, iso-C15) → CO2 + Phosphatidylethanolamine (13-methyl-tetradecanoyl, iso-C15) | cytosol | 4.1.1.65 | ERR1022332.contigs.RAST.CDS.2272 | -
isohexadecanoyl-glycerol-3-phosphate O-acyltransferase | Glycerol 3-phosphate + H+ + fa6coa,Iso-C16:0 CoA Isohexadecanoyl-CoA → 1-isohexadecanoyl-sn-glycerol 3-phosphate (14-methyl-pentadecanoyl, iso-C16) + CoA | cytosol | 2.3.1.15 | ERR1022332.contigs.RAST.CDS.247 and ERR1022332.contigs.RAST.CDS.2217 | -
isohexadecanoyl-1-acylglycerol-3-phosphate O-acyltransferase | 1-isohexadecanoyl-sn-glycerol 3-phosphate (14-methyl-pentadecanoyl, iso-C16) + fa6coa,Iso-C16:0 CoA Isohexadecanoyl-CoA → CoA + H+ + 1,2-diisohexadecanoyl-sn-glycerol 3-phosphate (14-methyl-pentadecanoyl, iso-C16) | cytosol | 2.3.1.51 | ERR1022332.contigs.RAST.CDS.934 | -
isohexadecanoyl-phosphatidate cytidylyltransferase | CTP + H+ + 1,2-diisohexadecanoyl-sn-glycerol 3-phosphate (14-methyl-pentadecanoyl, iso-C16) → CDP-1,2-diisohexadecanoylglycerol (14-methyl-pentadecanoyl, iso-C16) + Diphosphate | cytosol | 2.7.7.41 | ERR1022332.contigs.RAST.CDS.2449 | -
isohexadecanoyl-CDPdiacylglycerolsn-glycerol-3-phosphate 3-phosphatidyltransferase | CDP-1,2-diisohexadecanoylglycerol (14-methyl-pentadecanoyl, iso-C16) + Glycerol 3-phosphate → CMP + H+ + Phosphatidylglycerophosphate (14-methylpentadecanoyl, iso-C16) | cytosol | 2.7.8.5 | ERR1022332.contigs.RAST.CDS.1811 or ERR1022332.contigs.RAST.CDS.1624 | -
isohexadecanoyl-Phosphatidylglycerophosphate phosphohydrolase | H2O + Phosphatidylglycerophosphate (14-methylpentadecanoyl, iso-C16) → Phosphatidylglycerol (14-methylpentadecanoyl, iso-C16) + phosphate | cytosol | 3.1.3.27 | ERR1022332.contigs.RAST.CDS.1734 | -
isohexadecanoyl-CDPdiacylglycerol-serine O-phosphatidyltransferase | CDP-1,2-diisohexadecanoylglycerol (14-methyl-pentadecanoyl, iso-C16) + L-serine → CMP + H+ + Phosphatidylserine (14-methyl-pentadecanoyl, iso-C16) | cytosol | 2.7.8.8 | ERR1022332.contigs.RAST.CDS.2271 | -
isohexadecanoyl-phosphatidylserine decarboxylase | H+ + Phosphatidylserine (14-methyl-pentadecanoyl, iso-C16) → CO2 + Phosphatidylethanolamine (14-methyl-pentadecanoyl, iso-C16) | cytosol | 4.1.1.65 | ERR1022332.contigs.RAST.CDS.2272 | -
isoheptadecanoyl-glycerol-3-phosphate O-acyltransferase | Glycerol 3-phosphate + fa11coa, Iso-C17:0 CoA Isoheptadecanoyl-CoA → 1-isoheptadecanoyl-sn-glycerol 3-phosphate (15-methyl-hexadecanoyl, iso-C17) + CoA | cytosol | 2.3.1.15 | ERR1022332.contigs.RAST.CDS.247 and ERR1022332.contigs.RAST.CDS.2217 | -
isoheptadecanoyl-1-acylglycerol-3-phosphate O-acyltransferase | 1-isoheptadecanoyl-sn-glycerol 3-phosphate (15-methyl-hexadecanoyl, iso-C17) + fa11coa, Iso-C17:0 CoA Isoheptadecanoyl-CoA → CoA + 1,2-diisoheptadecanoyl-sn-glycerol 3-phosphate (15-methyl-hexadecanoyl, iso-C17) | cytosol | 2.3.1.51 | ERR1022332.contigs.RAST.CDS.934 | -
isoheptadecanoyl-phosphatidate cytidylyltransferase | CTP + H+ + 1,2-diisoheptadecanoyl-sn-glycerol 3-phosphate (15-methyl-hexadecanoyl, iso-C17) → CDP-1,2-diisoheptadecanoylglycerol (15-methyl-hexadecanoyl, iso-C17) + Diphosphate | cytosol | 2.7.7.41 | ERR1022332.contigs.RAST.CDS.2449 | -
isoheptadecanoyl-CDPdiacylglycerolsn-glycerol-3-phosphate 3-phosphatidyltransferase | CDP-1,2-diisoheptadecanoylglycerol (15-methyl-hexadecanoyl, iso-C17) + Glycerol 3-phosphate → CMP + H+ + Phosphatidylglycerophosphate (15-methyl-hexadecanoyl, iso-C17) | cytosol | 2.7.8.5 | ERR1022332.contigs.RAST.CDS.1624 or ERR1022332.contigs.RAST.CDS.1811 | -
isoheptadecanoyl-Phosphatidylglycerophosphate phosphohydrolase | H2O + Phosphatidylglycerophosphate (15-methyl-hexadecanoyl, iso-C17) → Phosphatidylglycerol (15-methyl-hexadecanoyl, iso-C17) + phosphate | cytosol | 3.1.3.27 | ERR1022332.contigs.RAST.CDS.1734 | -
isoheptadecanoyl-CDPdiacylglycerol-serine O-phosphatidyltransferase | CDP-1,2-diisoheptadecanoylglycerol (15-methyl-hexadecanoyl, iso-C17) + L-serine → CMP + H+ + Phosphatidylserine (15-methyl-hexadecanoyl, iso-C17) | cytosol | 2.7.8.8 | ERR1022332.contigs.RAST.CDS.2271 | -
isoheptadecanoyl-phosphatidylserine decarboxylase | H+ + Phosphatidylserine (15-methyl-hexadecanoyl, iso-C17) → CO2 + Phosphatidylethanolamine (15-methyl-hexadecanoyl, iso-C17) | cytosol | 4.1.1.65 | ERR1022332.contigs.RAST.CDS.2272 | -
glycerol-3-phosphate cytidylyltransferase | CTP + Glycerol 3-phosphate + H+ → CDPglycerol + Diphosphate | cytosol | 2.7.7.39 | ERR1022332.contigs.RAST.CDS.1692 or ERR1022332.contigs.RAST.CDS.1216 | -
Phosphatidylserine syntase (n-C14:0) | CDP-1,2-ditetradecanoylglycerol + L-serine → CMP + H+ + phosphatidylserine (ditetradecanoyl, n-C14:0) | cytosol | 2.7.8.8 | ERR1022332.contigs.RAST.CDS.2271 | -
Phosphatidylserine decarboxylase (n-C14:0) | H+ + phosphatidylserine (ditetradecanoyl, n-C14:0) → CO2 + phosphatidylethanolamine (ditetradecanoyl, n-C14:0) | cytosol | 4.1.1.65 | ERR1022332.contigs.RAST.CDS.2272 | -
apolipoprotein N acyl transferase | Acetyl-CoA + H2O + 2,3,4,5-Tetrahydrodipicolinate ⇌ N Acetyl L 2 amino 6 oxopimelate + CoA | cytosol | 2.3.1.- | ERR1022332.contigs.RAST.CDS.860 | -
Glycerophosphodiester Phosphodiesterase (Glycerophosphocholine) | sn-Glycero-3-phosphocholine + H2O → Choline + Glycerol 3-phosphate + H+ | cytosol | 3.1.4.2, 3.1.4.46 | ERR1022332.contigs.RAST.CDS.759 | -
Lysophospholipase L1 (2-acylglycerophosphoethanolamine, n-C12:0) | 1-Acyl-sn-glycero-3-phosphoethanolamine (n-C12:0) + H2O → laurate + sn-Glycero-3-phosphoethanolamine + H+ | cytosol | 3.1.1.5 | ERR1022332.contigs.RAST.CDS.209 or ERR1022332.contigs.RAST.CDS.851 | -
Glycerophosphodiester phosphodiesterase (Glycerophosphoethanolamine) | sn-Glycero-3-phosphoethanolamine + H2O → Ethanolamine + Glycerol 3-phosphate + H+ | cytosol | 3.1.4.46 | ERR1022332.contigs.RAST.CDS.759 | -
Lysophospholipase L1 (2-acylglycerophosphoethanolamine, n-C14:0) | 1-Acyl-sn-glycero-3-phosphoethanolamine (n-C14:0) + H2O → sn-Glycero-3-phosphoethanolamine + H+ + tetradecanoate (n-C14:0) | cytosol | 3.1.1.5 | ERR1022332.contigs.RAST.CDS.851 or ERR1022332.contigs.RAST.CDS.209 | -
Lysophospholipase L1 (2-acylglycerophosphoethanolamine, n-C14:1) | 1-Acyl-sn-glycero-3-phosphoethanolamine (n-C14:1) + H2O → sn-Glycero-3-phosphoethanolamine + H+ + tetradecenoate (n-C14:1) | cytosol | 3.1.1.5 | ERR1022332.contigs.RAST.CDS.851 or ERR1022332.contigs.RAST.CDS.209 | -
Lysophospholipase L1 (2-acylglycerophosphoethanolamine, n-C16:0) | 1-Acyl-sn-glycero-3-phosphoethanolamine (n-C16:0) + H2O → sn-Glycero-3-phosphoethanolamine + H+ + Hexadecanoate (n-C16:0) | cytosol | 3.1.1.5 | ERR1022332.contigs.RAST.CDS.851 or ERR1022332.contigs.RAST.CDS.209 | -
Lysophospholipase L1 (2-acylglycerophosphoethanolamine, n-C16:1) | 1-Acyl-sn-glycero-3-phosphoethanolamine (n-C16:1) + H2O → sn-Glycero-3-phosphoethanolamine + H+ + Hexadecenoate (n-C16:1) | cytosol | 3.1.1.5 | ERR1022332.contigs.RAST.CDS.209 or ERR1022332.contigs.RAST.CDS.851 | -
Lysophospholipase L1 (2-acylglycerophosphoethanolamine, n-C18:0) | 1-Acyl-sn-glycero-3-phosphoethanolamine (n-C18:0) + H2O → sn-Glycero-3-phosphoethanolamine + H+ + octadecanoate (n-C18:0) | cytosol | 3.1.1.5 | ERR1022332.contigs.RAST.CDS.851 or ERR1022332.contigs.RAST.CDS.209 | -
Lysophospholipase L1 (2-acylglycerophosphoethanolamine, n-C18:1) | 1-Acyl-sn-glycero-3-phosphoethanolamine (n-C18:1) + H2O → sn-Glycero-3-phosphoethanolamine + H+ + octadecenoate (n-C18:1) | cytosol | 3.1.1.5 | ERR1022332.contigs.RAST.CDS.209 or ERR1022332.contigs.RAST.CDS.851 | -
Lysophospholipase L1 (2-acylglycerophosphoglycerol, n-C12:0) | 1-Acyl-sn-glycero-3-phosphoglycerol (n-C12:0) + H2O → laurate + Glycerophosphoglycerol + H+ | cytosol | 3.1.1.5 | ERR1022332.contigs.RAST.CDS.209 or ERR1022332.contigs.RAST.CDS.851 | -
Glycerophosphodiester phosphodiesterase (Glycerophosphoglycerol) | Glycerophosphoglycerol + H2O → Glycerol 3-phosphate + Glycerol + H+ | cytosol | 3.1.4.46 | ERR1022332.contigs.RAST.CDS.759 | -
Lysophospholipase L1 (2-acylglycerophosphoglycerol, n-C14:0) | 1-Acyl-sn-glycero-3-phosphoglycerol (n-C14:0) + H2O → Glycerophosphoglycerol + H+ + tetradecanoate (n-C14:0) | cytosol | 3.1.1.5 | ERR1022332.contigs.RAST.CDS.209 or ERR1022332.contigs.RAST.CDS.851 | -
Lysophospholipase L1 (2-acylglycerophosphoglycerol, n-C14:1) | 1-Acyl-sn-glycero-3-phosphoglycerol (n-C14:1) + H2O → Glycerophosphoglycerol + H+ + tetradecenoate (n-C14:1) | cytosol | 3.1.1.5 | ERR1022332.contigs.RAST.CDS.209 or ERR1022332.contigs.RAST.CDS.851 | -
Lysophospholipase L1 (2-acylglycerophosphoglycerol, n-C16:0) | 1-Acyl-sn-glycero-3-phosphoglycerol (n-C16:0) + H2O → Glycerophosphoglycerol + H+ + Hexadecanoate (n-C16:0) | cytosol | 3.1.1.5 | ERR1022332.contigs.RAST.CDS.851 or ERR1022332.contigs.RAST.CDS.209 | -
Lysophospholipase L1 (2-acylglycerophosphoglycerol, n-C16:1) | 1-Acyl-sn-glycero-3-phosphoglycerol (n-C16:1) + H2O → Glycerophosphoglycerol + H+ + Hexadecenoate (n-C16:1) | cytosol | 3.1.1.5 | ERR1022332.contigs.RAST.CDS.209 or ERR1022332.contigs.RAST.CDS.851 | -
Lysophospholipase L1 (2-acylglycerophosphoglycerol, n-C18:0) | 1-Acyl-sn-glycero-3-phosphoglycerol (n-C18:0) + H2O → Glycerophosphoglycerol + H+ + octadecanoate (n-C18:0) | cytosol | 3.1.1.5 | ERR1022332.contigs.RAST.CDS.851 or ERR1022332.contigs.RAST.CDS.209 | -
Lysophospholipase L1 (2-acylglycerophosphoglycerol, n-C18:1) | 1-Acyl-sn-glycero-3-phosphoglycerol (n-C18:1) + H2O → Glycerophosphoglycerol + H+ + octadecenoate (n-C18:1) | cytosol | 3.1.1.5 | ERR1022332.contigs.RAST.CDS.851 or ERR1022332.contigs.RAST.CDS.209 | -
Lysophospholipase L2 (2-acylglycerophosphotidate, n-C12:0) | 2-dodecanoyl-sn-glycerol 3-phosphate + H2O → laurate + Glycerol 3-phosphate + 2 H+ | cytosol | 3.1.1.5 | ERR1022332.contigs.RAST.CDS.851 or ERR1022332.contigs.RAST.CDS.209 | -
Lysophospholipase L2 (2-acylglycerophosphotidate, n-C14:0) | 2-tetradecanoyl-sn-glycerol 3-phosphate + H2O → Glycerol 3-phosphate + 2 H+ + tetradecanoate (n-C14:0) | cytosol | 3.1.1.5 | ERR1022332.contigs.RAST.CDS.851 or ERR1022332.contigs.RAST.CDS.209 | -
Lysophospholipase L2 (2-acylglycerophosphotidate, n-C14:1) | 2-tetradec-7-enoyl-sn-glycerol 3-phosphate + H2O → Glycerol 3-phosphate + 2 H+ + tetradecenoate (n-C14:1) | cytosol | 3.1.1.5 | ERR1022332.contigs.RAST.CDS.851 or ERR1022332.contigs.RAST.CDS.209 | -
Lysophospholipase L2 (2-acylglycerophosphotidate, n-C16:0) | 2-hexadecanoyl-sn-glycerol 3-phosphate + H2O → Glycerol 3-phosphate + 2 H+ + Hexadecanoate (n-C16:0) | cytosol | 3.1.1.5 | ERR1022332.contigs.RAST.CDS.851 or ERR1022332.contigs.RAST.CDS.209 | -
Lysophospholipase L2 (2-acylglycerophosphotidate, n-C16:1) | 2-hexadec-9-enoyl-sn-glycerol 3-phosphate + H2O → Glycerol 3-phosphate + 2 H+ + Hexadecenoate (n-C16:1) | cytosol | 3.1.1.5 | ERR1022332.contigs.RAST.CDS.851 or ERR1022332.contigs.RAST.CDS.209 | -
Lysophospholipase L2 (2-acylglycerophosphotidate, n-C18:0) | 2-octadecanoyl-sn-glycerol 3-phosphate + H2O → Glycerol 3-phosphate + 2 H+ + octadecanoate (n-C18:0) | cytosol | 3.1.1.5 | ERR1022332.contigs.RAST.CDS.851 or ERR1022332.contigs.RAST.CDS.209 | -
Lysophospholipase L2 (2-acylglycerophosphotidate, n-C18:1) | 2-octadec-11-enoyl-sn-glycerol 3-phosphate + H2O → Glycerol 3-phosphate + 2 H+ + octadecenoate (n-C18:1) | cytosol | 3.1.1.5 | ERR1022332.contigs.RAST.CDS.851 or ERR1022332.contigs.RAST.CDS.209 | -
Lysophospholipase L2 (2-acylglycerophosphoethanolamine, n-C12:0) | 2-Acyl-sn-glycero-3-phosphoethanolamine (n-C12:0) + H2O → laurate + sn-Glycero-3-phosphoethanolamine + H+ | cytosol | 3.1.1.5 | ERR1022332.contigs.RAST.CDS.209 or ERR1022332.contigs.RAST.CDS.851 | -
Lysophospholipase L2 (2-acylglycerophosphoethanolamine, n-C14:0) | 2-Acyl-sn-glycero-3-phosphoethanolamine (n-C14:0) + H2O → sn-Glycero-3-phosphoethanolamine + H+ + tetradecanoate (n-C14:0) | cytosol | 3.1.1.5 | ERR1022332.contigs.RAST.CDS.209 or ERR1022332.contigs.RAST.CDS.851 | -
Lysophospholipase L2 (2-acylglycerophosphoethanolamine, n-C14:1) | 2-Acyl-sn-glycero-3-phosphoethanolamine (n-C14:1) + H2O → sn-Glycero-3-phosphoethanolamine + H+ + tetradecenoate (n-C14:1) | cytosol | 3.1.1.5 | ERR1022332.contigs.RAST.CDS.851 or ERR1022332.contigs.RAST.CDS.209 | -
Lysophospholipase L2 (2-acylglycerophosphoethanolamine, n-C16:0) | 2-Acyl-sn-glycero-3-phosphoethanolamine (n-C16:0) + H2O → sn-Glycero-3-phosphoethanolamine + H+ + Hexadecanoate (n-C16:0) | cytosol | 3.1.1.5 | ERR1022332.contigs.RAST.CDS.851 or ERR1022332.contigs.RAST.CDS.209 | -
Lysophospholipase L2 (2-acylglycerophosphoethanolamine, n-C16:1) | 2-Acyl-sn-glycero-3-phosphoethanolamine (n-C16:1) + H2O → sn-Glycero-3-phosphoethanolamine + H+ + Hexadecenoate (n-C16:1) | cytosol | 3.1.1.5 | ERR1022332.contigs.RAST.CDS.209 or ERR1022332.contigs.RAST.CDS.851 | -
Lysophospholipase L2 (2-acylglycerophosphoethanolamine, n-C18:0) | 2-Acyl-sn-glycero-3-phosphoethanolamine (n-C18:0) + H2O → sn-Glycero-3-phosphoethanolamine + H+ + octadecanoate (n-C18:0) | cytosol | 3.1.1.5 | ERR1022332.contigs.RAST.CDS.851 or ERR1022332.contigs.RAST.CDS.209 | -
Lysophospholipase L2 (2-acylglycerophosphoethanolamine, n-C18:1) | 2-Acyl-sn-glycero-3-phosphoethanolamine (n-C18:1) + H2O → sn-Glycero-3-phosphoethanolamine + H+ + octadecenoate (n-C18:1) | cytosol | 3.1.1.5 | ERR1022332.contigs.RAST.CDS.209 or ERR1022332.contigs.RAST.CDS.851 | -
Lysophospholipase L2 (2-acylglycerophosphoglycerol, n-C12:0) | 2-Acyl-sn-glycero-3-phosphoglycerol (n-C12:0) + H2O → laurate + Glycerophosphoglycerol + H+ | cytosol | 3.1.1.5 | ERR1022332.contigs.RAST.CDS.209 or ERR1022332.contigs.RAST.CDS.851 | -
Lysophospholipase L2 (2-acylglycerophosphoglycerol, n-C14:0) | 2-Acyl-sn-glycero-3-phosphoglycerol (n-C14:0) + H2O → Glycerophosphoglycerol + H+ + tetradecanoate (n-C14:0) | cytosol | 3.1.1.5 | ERR1022332.contigs.RAST.CDS.851 or ERR1022332.contigs.RAST.CDS.209 | -
Lysophospholipase L2 (2-acylglycerophosphoglycerol, n-C14:1) | 2-Acyl-sn-glycero-3-phosphoglycerol (n-C14:1) + H2O → Glycerophosphoglycerol + H+ + tetradecenoate (n-C14:1) | cytosol | 3.1.1.5 | ERR1022332.contigs.RAST.CDS.209 or ERR1022332.contigs.RAST.CDS.851 | -
Lysophospholipase L2 (2-acylglycerophosphoglycerol, n-C16:0) | 2-Acyl-sn-glycero-3-phosphoglycerol (n-C16:0) + H2O → Glycerophosphoglycerol + H+ + Hexadecanoate (n-C16:0) | cytosol | 3.1.1.5 | ERR1022332.contigs.RAST.CDS.851 or ERR1022332.contigs.RAST.CDS.209 | -
Lysophospholipase L2 (2-acylglycerophosphoglycerol, n-C16:1) | 2-Acyl-sn-glycero-3-phosphoglycerol (n-C16:1) + H2O → Glycerophosphoglycerol + H+ + Hexadecenoate (n-C16:1) | cytosol | 3.1.1.5 | ERR1022332.contigs.RAST.CDS.209 or ERR1022332.contigs.RAST.CDS.851 | -
Lysophospholipase L2 (2-acylglycerophosphoglycerol, n-C18:0) | 2-Acyl-sn-glycero-3-phosphoglycerol (n-C18:0) + H2O → Glycerophosphoglycerol + H+ + octadecanoate (n-C18:0) | cytosol | 3.1.1.5 | ERR1022332.contigs.RAST.CDS.209 or ERR1022332.contigs.RAST.CDS.851 | -
Lysophospholipase L2 (2-acylglycerophosphoglycerol, n-C18:1) | 2-Acyl-sn-glycero-3-phosphoglycerol (n-C18:1) + H2O → Glycerophosphoglycerol + H+ + octadecenoate (n-C18:1) | cytosol | 3.1.1.5 | ERR1022332.contigs.RAST.CDS.851 or ERR1022332.contigs.RAST.CDS.209 | -